GCF_051065075.1 (pascalaldo/bigg_models_data): Phenylalanine, tyrosine and tryptophan biosynthesis
Organism: an organism or community that the file does not name
5 reactions and 4 genes.
The model file names no subsystems; reactions are grouped by the subsystem or pathway that their identifiers have in BiGG, VMH, KEGG or MetaCyc, so a group may be only a fragment of its pathway.

1. Anthranilate synthase 2 (ANS2), EC 4.1.3.27
   Chorismate + Ammonium → Anthranilate + H2O + H+ + Pyruvate  (cytosol)
   Genes: CLOINNGCF_051065075_04345 and CLOINNGCF_051065075_04350

2. Prephenate transaminase (AROAT)
   L-Glutamate + H+ + Prephenate ⇌ L-Arogenate + 2-Oxoglutarate  (cytosol)

3. ARNO
   L-Arogenate + NAD+ → CO2 + H+ + NADH + L-Tyrosine  (cytosol)
   Genes: CLOINNGCF_051065075_11100

4. L-Arogenate hydro-lyase (AROH), EC 4.2.1.51, 4.2.1.91
   L-Arogenate → CO2 + H2O + L-Phenylalanine  (cytosol)
   Genes: CLOINNGCF_051065075_11125

5. C4HP
   3-(4-Hydroxyphenyl)pyruvate + H+ ⇌ 4-Hydroxyphenylacetaldehyde + CO2  (cytosol)